Path2Models BMID000000140828: Glyoxylate and dicarboxylate metabolism
Organism: Erwinia amylovora (strain CFBP1430)
22 reactions and 35 genes.
The model assigns no subsystems; reactions are grouped by the KEGG pathway of their KEGG reaction, so a group may be only a fragment of its pathway. Arrows are two-way because the pipeline did not curate directions.

1. isocitrate hydro-lyase (cis-aconitate-forming), EC 4.2.1.3
   H2O + cis-aconitate(3-) <=> isocitrate(3-)  (intracellular)
   Genes: EAMY_1905 or EAMY_2809

2. citrate hydro-lyase (cis-aconitate-forming), EC 4.2.1.3, 4.2.1.4
   H2O + cis-aconitate(3-) <=> citrate  (intracellular)
   Genes: EAMY_1905 or EAMY_2809 or MetaCyc_GCM3_1956_MONOMER or MetaCyc_GCM3_2872_MONOMER

3. acetyl-CoA:oxaloacetate C-acetyltransferase (thioester-hydrolysing), EC 2.3.3.1, 2.3.3.3, 4.1.3.7
   H2O + acetyl-CoA(4-) + oxaloacetate <=> H(+) + CoA + citrate  (intracellular)
   Genes: EAMY_1163 or MetaCyc_GCM3_1212_MONOMER

4. Acetyl-CoA:acetyl-CoA C-acetyltransferase, EC 2.3.1.16, 2.3.1.9
   CoA + acetoacetyl-CoA(4-) <=> 2 acetyl-CoA(4-)  (intracellular)
   Genes: EAMY_2827

5. (3S)-3-carboxy-3-hydroxypropanoyl-CoA glyoxylate-lyase (acetyl-CoA-forming), EC 4.1.3.24
   acetyl-CoA(4-) + glyoxylate <=> (S)-malyl-CoA  (intracellular)

6. (S)-Malate:CoA ligase (ADP-forming), EC 6.2.1.9
   CoA + ATP + (S)-malate <=> (S)-malyl-CoA + ADP + phosphate  (intracellular)
   Genes: MetaCyc_GCM3_1219_MONOMER

7. L-Glutamate:ammonia ligase (ADP-forming), EC 6.3.1.2
   H(+) + L-glutamine zwitterion + ADP + phosphate <=> NH4(+) + ATP + L-glutamate  (intracellular)
   Genes: EAMY_0036 or EAMY_1796 or MetaCyc_GCM3_41_MONOMER

8. N-Formyl-L-glutamate amidohydrolase, EC 3.5.1.68
   formate + L-glutamate <=> N-formyl-L-glutamate(2-) + H2O  (intracellular)
   Genes: MetaCyc_GCM3_1313_MONOMER

9. L-glutamate:ferredoxin oxidoreductase (transaminating), EC 1.4.7.1
   2 H(+) + 2 reduced ferredoxin + 2-oxoglutarate + L-glutamine zwitterion <=> 2 oxidized ferredoxin + 2 L-glutamate  (intracellular)
   Genes: MetaCyc_GCM3_334_MONOMER

10. glycine synthase, EC 1.4.4.2, 1.8.1.4, 2.1.2.10
   glycine + (6S)-5,6,7,8-tetrahydrofolate + NAD(+) <=> NADH(2-) + CO(2) + NH4(+) + (6R)-5,10-methylenetetrahydrofolate  (intracellular)
   Genes: EAMY_0641 or EAMY_0640 or MetaCyc_GCM3_672_MONOMER

11. Formate:ferricytochrome-b1 oxidoreductase, EC 1.2.2.1
   H(+) + CO(2) + ferrocytochrome b1 <=> formate + ferricytochrome b1  (intracellular)
   Genes: MetaCyc_GCM3_3718_MONOMER

12. 10-Formyltetrahydrofolate amidohydrolase, EC 3.5.1.10
   H2O + 10-formyltetrahydrofolate(2-) <=> H(+) + formate + (6S)-5,6,7,8-tetrahydrofolate  (intracellular)
   Genes: EAMY_1965 or MetaCyc_GCM3_2016_MONOMER

13. Formate:NAD+ oxidoreductase, EC 1.2.1.2
   formate + NAD(+) <=> NADH(2-) + CO(2)  (intracellular)
   Genes: MetaCyc_GCM3_3718_MONOMER

14. (S)-malate:NAD+ oxidoreductase, EC 1.1.1.299, 1.1.1.37, 1.1.1.38
   H(+) + NADH(2-) + oxaloacetate <=> NAD(+) + (S)-malate  (intracellular)
   Genes: EAMY_0298

15. 5,10-Methylenetetrahydrofolate:glycine hydroxymethyltransferase, EC 2.1.2.1
   (6R)-5,10-methylenetetrahydrofolate + H2O + glycine <=> L-serine + (6S)-5,6,7,8-tetrahydrofolate  (intracellular)
   Genes: EAMY_2604 or EAMY_0640 or MetaCyc_GCM3_2662_MONOMER

16. L-Serine:glyoxylate aminotransferase, EC 2.6.1.45
   L-serine + glyoxylate <=> glycine + 3-hydroxypyruvate  (intracellular)
   Genes: EAMY_2604 or MetaCyc_GCM3_906_MONOMER

17. hydroxypyruvate aldose-ketose-isomerase, EC 5.3.1.22
   3-hydroxypyruvate <=> 2-hydroxy-3-oxopropanoate  (intracellular)
   Genes: EAMY_1102

18. D-Glycerate:NADP+ 2-oxidoreductase, EC 1.1.1.79, 1.1.1.81, 1.1.1.92
   H(+) + 3-hydroxypyruvate + NADPH <=> D-glycerate + NADP(+)  (intracellular)

19. ATP:(R)-glycerate 3-phosphotransferase, EC 2.7.1.31
   H(+) + 3-phospho-D-glycerate + ADP <=> D-glycerate + ATP  (intracellular)
   Genes: EAMY_0732 or MetaCyc_GCM3_763_MONOMER

20. 2-Phosphoglycolate phosphohydrolase, EC 3.1.3.18
   H2O + 2-phosphonatoglycolate(3-) <=> glycolate + phosphate  (intracellular)
   Genes: EAMY_3426 or MetaCyc_GCM3_844_MONOMER or MetaCyc_GCM3_2436_MONOMER or MetaCyc_GCM3_3155_MONOMER or MetaCyc_GCM3_3496_MONOMER

21. D-Ribulose 1,5-bisphosphate oxygenase, EC 4.1.1.-, 4.1.1.39
   2 H(+) + 3-phospho-D-glycerate + 2-phosphonatoglycolate(3-) <=> D-ribulose 1,5-bisphosphate(4-) + dioxygen  (intracellular)
   Genes: EAMY_0209

22. hydrogen-peroxide:hydrogen-peroxide oxidoreductase, EC 1.11.1.21, 1.11.1.6
   2 H2O + dioxygen <=> 2 hydrogen peroxide  (intracellular)
   Genes: EAMY_1771 or MetaCyc_GCM3_1822_MONOMER or MetaCyc_GCM3_2211_MONOMER